One subsystem of AGORA2 Enterococcus faecalis B3286, a genome-scale metabolic model of Enterococcus faecalis B3286, version 2.01: 10 reactions and 12 genes.

- cellobiose + Water → 2 D-glucose in the cytosol. 1,4-beta-D-Glucan glucohydrolase (EC 3.2.1.21), encoded by SQ1_RS10300 or SQ1_RS09130 or SQ1_RS12050 or SQ1_RS10275.
- Water + alpha-Methyl-D-glucoside ⇌ D-glucose + methanol in the cytosol. beta-glucosidase (methyl-alpha-D-glucoside) (EC 3.2.1.21), encoded by SQ1_RS09130 or SQ1_RS12050 or SQ1_RS10275 or SQ1_RS10300.
- Water + beta-Methylglucoside ⇌ D-glucose + methanol in the cytosol. beta-glucosidase (EC 3.2.1.21), encoded by SQ1_RS10275 or SQ1_RS09130 or SQ1_RS12050 or SQ1_RS10300.
- Maltose + hydrogenphosphate ⇌ beta D-Glucose 1-phosphate + D-glucose in the cytosol. Maltose phosphorylase (EC 2.4.1.8), encoded by SQ1_RS08825 and unknown gene.
- hydrogenphosphate + Trehalose ⇌ beta D-Glucose 1-phosphate + D-glucose in the cytosol. alpha,alpha-Trehalose:orthophosphate beta-D-glucosyltransferase (EC 2.4.1.64), encoded by unknown gene and SQ1_RS08825.
- Water + Sucrose 6-phosphate → D-Fructose + D-Glucose 6-phosphate in the cytosol. beta-fructofuranosidase (EC 3.2.1.26), no gene assigned.
- hydrogenphosphate + alpha,alpha-Trehalose 6-phosphate ⇌ D-Glucose 1-phosphate + D-Glucose 6-phosphate in the cytosol. trehalose 6-phosphate:phosphate b-D-glucosyltransferase (EC 2.4.1.216), encoded by SQ1_RS19550.
- Water + Maltose → 2 D-glucose in the cytosol. Alpha-Glucosidase (EC 3.2.1.20), encoded by SQ1_RS10825 or SQ1_RS13070.
- Water + Maltose 6-phosphate → D-Glucose 6-phosphate + D-glucose in the cytosol. maltose-6-phosphate hydrolase (EC 3.2.1.122), no gene assigned.
- Acetyl-CoA + Maltose ⇌ Acetyl-maltose + Coenzyme A in the cytosol. maltose O-acetyltransferase (EC 2.3.1.79), encoded by SQ1_RS18605 or SQ1_RS09440 or SQ1_RS18425 or SQ1_RS05205.

Subsystem: Starch and sucrose metabolism